Path2Models BMID000000140367: Folate biosynthesis
Organism: Cellulomonas fimi (strain ATCC 484 / DSM 20113 / JCM 1341 / NBRC 15513 / NCIMB 8980 / NCTC 7547)
24 reactions and 17 genes.
The model assigns no subsystems; reactions are grouped by the KEGG pathway of their KEGG reaction, so a group may be only a fragment of its pathway. Arrows are two-way because the pipeline did not curate directions.

1. dihydrofolate:NAD+ oxidoreductase, EC 1.5.1.3
   H(+) + NADH(2-) + folate <-> dihydrofolate(2-) + NAD(+)  (intracellular)
   Genes: Celf_1550
   KEGG R02235

2. 5,6,7,8-tetrahydrofolate:NAD+ oxidoreductase, EC 1.5.1.3
   H(+) + NADH(2-) + dihydrofolate(2-) <-> (6S)-5,6,7,8-tetrahydrofolate + NAD(+)  (intracellular)
   Genes: Celf_1550
   KEGG R00936

3. 5,6,7,8-tetrahydrofolate:NAD+ oxidoreductase, EC 1.5.1.3
   2 H(+) + 2 NADH(2-) + folate <-> (6S)-5,6,7,8-tetrahydrofolate + 2 NAD(+)  (intracellular)
   Genes: Celf_1550
   KEGG R00937

4. 5,6,7,8-tetrahydrofolate:NADP+ oxidoreductase, EC 1.5.1.3
   H(+) + dihydrofolate(2-) + NADPH <-> NADP(+) + (6S)-5,6,7,8-tetrahydrofolate  (intracellular)
   Genes: Celf_1550 or MetaCyc_GJFK_1567_MONOMER
   KEGG R00939

5. dihydrofolate:NADP+ oxidoreductase, EC 1.5.1.3
   H(+) + NADPH + folate <-> dihydrofolate(2-) + NADP(+)  (intracellular)
   Genes: Celf_1550
   KEGG R02236

6. 7,8-dihydropteroate:L-glutamate ligase (ADP-forming), EC 6.3.2.12, 6.3.2.17
   H(+) + dihydrofolate(2-) + ADP + phosphate <-> ATP + L-glutamate + 7,8-dihydropteroate  (intracellular)
   Genes: Celf_1484
   KEGG R02237

7. 2-amino-4-hydroxy-6-hydroxymethyl-7,8-dihydropteridine-diphosphate:4-aminobenzoate 2-amino-4-hydroxydihydropteridine-6-methenyltransferase, EC 2.5.1.15
   2-Amino-4-hydroxy-6-hydroxymethyl-7,8-dihydropteridine diphosphate + 4-aminobenzoate <-> diphosphate(3-) + 7,8-dihydropteroate  (intracellular)
   Genes: Celf_0561 or Celf_2887 or MetaCyc_GJFK_565_MONOMER or MetaCyc_GJFK_2926_MONOMER
   KEGG R03067

8. 2-amino-4-hydroxy-6-hydroxymethyl-7,8-dihydropteridine:4-aminobenzoate 2-amino-4-hydroxydihydropteridine-6-methenyltransferase, EC 2.5.1.15
   H2O + 7,8-dihydropteroate <-> 4-aminobenzoate + 2-amino-6-(hydroxymethyl)-7,8-dihydropteridin-4-ol  (intracellular)
   Genes: Celf_0561 or Celf_2887
   KEGG R03066

9. ATP:2-amino-4-hydroxy-6-hydroxymethyl-7,8-dihydropteridine 6'-pyrophosphotransferase, EC 2.7.6.3
   H(+) + 2-Amino-4-hydroxy-6-hydroxymethyl-7,8-dihydropteridine diphosphate + AMP <-> ATP + 2-amino-6-(hydroxymethyl)-7,8-dihydropteridin-4-ol  (intracellular)
   Genes: Celf_0562 or MetaCyc_GJFK_566_MONOMER
   KEGG R03503

10. 2-amino-4-hydroxy-6-(D-erythro-1,2,3-trihydroxypropyl)-7,8-dihydropteridine glycolaldehyde-lyase, EC 4.1.2.25
   7,8-dihydroneopterin <-> glycolaldehyde + 2-amino-6-(hydroxymethyl)-7,8-dihydropteridin-4-ol  (intracellular)
   Genes: Celf_0562 or MetaCyc_GJFK_566_MONOMER
   KEGG R03504

11. 4-amino-4-deoxychorismate pyruvate-lyase, EC 4.1.3.38
   H(+) + pyruvate + 4-aminobenzoate <-> 4-amino-4-deoxychorismate(1-)  (intracellular)
   Genes: MetaCyc_GJFK_2032_MONOMER
   KEGG R05553

12. chorismate:L-glutamine aminotransferase, EC 2.6.1.85
   chorismate(2-) + L-glutamine zwitterion <-> 4-amino-4-deoxychorismate(1-) + L-glutamate  (intracellular)
   Genes: Celf_2045 or MetaCyc_GJFK_2718_MONOMER
   KEGG R01716

13. Tetrahydrofolyl-[Glu](n):L-glutamate gamma-ligase (ADP-forming), EC 6.3.2.17
   Tetrahydrofolyl-[Glu](n) + ATP + L-glutamate <-> Tetrahydrofolyl-[Glu](n) + ADP + phosphate  (intracellular)
   Genes: Celf_1484
   KEGG R04241

14. Tetrahydrofolate:L-glutamate gamma-ligase (ADP-forming), EC 6.3.2.17
   ATP + (6S)-5,6,7,8-tetrahydrofolate + L-glutamate <-> a tetrahydrofolate-glutamate + ADP + phosphate  (intracellular)
   Genes: Celf_1484
   KEGG R00942

15. GTP 8,9-lyase (cyclic pyranopterin monophosphate-forming), EC 4.1.99.18
   H2O + GTP <-> diphosphate(3-) + cyclic pyranopterin monophosphate hydrate  (intracellular)
   Genes: Celf_3732 or Celf_3738
   KEGG R09394

16. R09395
   cyclic pyranopterin monophosphate hydrate + 2 a sulfur acceptor <-> Molybdopterin  (intracellular)
   Genes: Celf_3731
   KEGG R09395

17. R04638, EC 3.6.1.-, 3.6.1.n4
   H2O + 7,8-dihydroneopterin 3'-triphosphate(4-) <-> H(+) + diphosphate(3-) + 7,8-dihydroneopterin 3'-phosphate(2-)  (intracellular)
   KEGG R04638

18. R04621, EC 3.6.1.-
   phosphate + 7,8-dihydroneopterin <-> 7,8-dihydroneopterin 3'-phosphate(2-) + H2O  (intracellular)
   KEGG R04621

19. 5,6,7,8-tetrahydrofolate:NADP+ oxidoreductase, EC 1.5.1.3
   2 H(+) + 2 NADPH + folate <-> 2 NADP(+) + (6S)-5,6,7,8-tetrahydrofolate  (intracellular)
   Genes: Celf_1550
   KEGG R00940

20. 2-Amino-4-hydroxy-6-(erythro-1,2,3-trihydroxypropyl) dihydropteridine triphosphate hydrolase, EC 3.5.4.16
   H(+) + H2O + 7,8-dihydroneopterin 3'-triphosphate(4-) <-> 2,5-Diamino-6-(5'-triphosphoryl-3',4'-trihydroxy-2'-oxopentyl)- amino-4-oxopyrimidine  (intracellular)
   Genes: Celf_0560
   KEGG R04639

21. 2,5-Diaminopyrimidine nucleoside triphosphate mutase, EC 3.5.4.16
   H(+) + triaminopyrimidine triphosphate <-> 2,5-Diamino-6-(5'-triphosphoryl-3',4'-trihydroxy-2'-oxopentyl)- amino-4-oxopyrimidine  (intracellular)
   Genes: Celf_0560
   KEGG R05048

22. GTP 8,9-hydrolase, EC 3.5.4.16
   H(+) + H2O + GTP <-> Formamidopyrimidine nucleoside triphosphate  (intracellular)
   Genes: Celf_0560
   KEGG R00428

23. formamidopyrimidine nucleoside triphosphate amidohydrolase, EC 3.5.4.16
   H2O + Formamidopyrimidine nucleoside triphosphate <-> 2 H(+) + formate + triaminopyrimidine triphosphate  (intracellular)
   Genes: Celf_0560
   KEGG R05046

24. 2-Amino-4-hydroxy-6-(erythro-1,2,3-trihydroxypropyl) dihydropteridine triphosphate phosphohydrolase (alkaline optimum), EC 3.1.3.1
   3 H2O + 7,8-dihydroneopterin 3'-triphosphate(4-) <-> 2 H(+) + 3 phosphate + 7,8-dihydroneopterin  (intracellular)
   Genes: Celf_2549
   KEGG R04620